One subsystem of 53436.3 (emmamglass/Bacterial_Pathogens_GENRE_Database), a genome-scale metabolic model of Treponema pallidum subsp. endemicum: 8 reactions and 9 genes.
The model file names no subsystems; reactions are grouped by the subsystem or pathway that their identifiers have in BiGG, VMH, KEGG or MetaCyc, so a group may be only a fragment of its pathway.
Identifiers like cbe:Cbei_4352 are KEGG genes, often of other species, which seem to stand in for this genome's matching genes.

1. 2-Oxosuccinamate amidohydrolase, EC 3.5.1.-, 3.5.1.3
   2-Oxosuccinamate + H2O <=> NH3 + Oxaloacetate  (cytosol)
   Genes: cbe:Cbei_4352 or hgn:E6W36_08880

2. 2-oxoglutarate-glutamate aminotransferase, EC 2.6.1.1
   2-Oxoglutarate + L-Aspartate <=> L-Glutamate + Oxaloacetate  (cytosol)
   Genes: tpu:TPADAL_0223

3. GOGAT, EC 1.4.1.13
   NADP + 2 L-Glutamate <=> 2-Oxoglutarate + NADPH + L-Glutamine + H+  (cytosol)
   Genes: tpc:TPECDC2_0735 or alq:C7Y71_011710

4. Glutamate Dehydrogenase 2, EC 1.4.1.3, 1.4.1.4
   H2O + NADP + L-Glutamate <=> NADPH + NH3 + 2-Oxoglutarate + H+  (cytosol)
   Genes: tpc:TPECDC2_0735 or alq:C7Y71_011710

5. 2-Oxoglutaramate amidohydrolase, EC 3.5.1.-, 3.5.1.111, 3.5.1.3
   2-Oxoglutaramate + H2O <=> NH3 + 2-Oxoglutarate  (cytosol)
   Genes: cbe:Cbei_4352 or hgn:E6W36_08880

6. Glucosamine--Fructose-6-Phosphate Aminotransferase (Isomerizing), EC 2.6.1.16
   D-fructose-6-phosphate + L-Glutamine <=> D-Glucosamine phosphate + L-Glutamate  (cytosol)
   Genes: tpc:TPECDC2_0861

7. GLUN, EC 3.5.1.2, 3.5.1.38, 6.3.5.4
   H2O + L-Glutamine => NH3 + L-Glutamate  (cytosol)
   Genes: ctc:CTC_01706 or haxi:HAALTHF_04080n

8. L-Aspartate:ammonia ligase (AMP-forming), EC 6.3.1.1, 6.3.5.4
   L-Aspartate + ATP + NH3 => L-Asparagine + PPi + AMP + 2 H+  (cytosol)
   Genes: tpc:TPECDC2_0556

Subsystem: Alanine, aspartate and glutamate metabolism